KBase model GCF_000177615.2: Glycine, serine and threonine metabolism
Organism: Candidatus Protofrankia datiscae
17 reactions and 25 genes.
The model file names no subsystems; reactions are grouped by the subsystem or pathway that their identifiers have in BiGG, VMH, KEGG or MetaCyc, so a group may be only a fragment of its pathway.

- ATP + L-Aspartate <=> ADP + 4-Phospho-L-aspartate in the cytosol. ATP:L-aspartate 4-phosphotransferase (EC 2.7.2.4), encoded by FSYMDG_RS02875.
- NADPH + H+ + 4-Phospho-L-aspartate => NADP + Phosphate + L-Aspartate4-semialdehyde in the cytosol. L-Aspartate-4-semialdehyde:NADP+ oxidoreductase (phosphorylating) (EC 1.2.1.11), encoded by FSYMDG_RS02870.
- NAD + L-Homoserine <=> NADH + H+ + L-Aspartate4-semialdehyde in the cytosol. L-Homoserine:NAD+ oxidoreductase (EC 1.1.1.3), encoded by FSYMDG_RS19005.
- NADP + L-Homoserine <=> NADPH + H+ + L-Aspartate4-semialdehyde in the cytosol. L-Homoserine:NADP+ oxidoreductase (EC 1.1.1.3), encoded by FSYMDG_RS19005.
- H2O + O2 + Glycine => NH3 + H2O2 + Glyoxalate in the cytosol. glycine:oxygen oxidoreductase (deaminating) (EC 1.4.3.19, 1.4.3.2, 1.4.3.3), encoded by FSYMDG_RS07015 and FSYMDG_RS14230.
- ATP + L-Homoserine <=> ADP + H+ + O-Phospho-L-homoserine in the cytosol. ATP:L-homoserine O-phosphotransferase (EC 2.7.1.39), encoded by FSYMDG_RS23440.
- H2O + O-Phospho-L-homoserine => Phosphate + L-Threonine in the cytosol. O-phospho-L-homoserine phosphate-lyase (adding water;L-threonine-forming) (EC 4.2.3.1, 4.2.99.2), encoded by FSYMDG_RS19000 and FSYMDG_RS21820.
- L-Threonine => NH3 + 2-Oxobutyrate in the cytosol. L-threonine ammonia-lyase (2-oxobutanoate-forming) (EC 4.3.1.19), encoded by FSYMDG_RS19195.
- H2O + phosphoserine => Phosphate + L-Serine in the cytosol. O-phospho-L-serine phosphohydrolase (EC 3.1.3.3), encoded by FSYMDG_RS11630 and FSYMDG_RS19990 and FSYMDG_RS12765.
- H2O + Glycine + 5-10-Methylenetetrahydrofolate <=> L-Serine + Tetrahydrofolate in the cytosol. 5,10-Methylenetetrahydrofolate:glycine hydroxymethyltransferase (EC 2.1.2.1), encoded by FSYMDG_RS18965.
- L-Serine + Indoleglycerol phosphate => H2O + L-Tryptophan + Glyceraldehyde3-phosphate in the cytosol. L-serine hydro-lyase [adding 1-C-(indol-3-yl)glycerol 3-phosphate; L-tryptophan and glyceraldehyde-3-phosphate-forming] (EC 4.2.1.20), encoded by FSYMDG_RS13905 and FSYMDG_RS13910.
- Tetrahydrofolate + S-Aminomethyldihydrolipoylprotein => NH3 + 5-10-Methylenetetrahydrofolate + Dihydrolipolprotein in the cytosol. S-aminomethyldihydrolipoylprotein:(6S)-tetrahydrofolate aminomethyltransferase (ammonia-forming) (EC 2.1.2.10), encoded by FSYMDG_RS15870 and FSYMDG_RS10680.
- NAD + Dihydrolipolprotein <=> NADH + H+ + Lipoylprotein in the cytosol. dihydrolipoylprotein:NAD+ oxidoreductase (EC 1.8.1.4), encoded by FSYMDG_RS05010 or (FSYMDG_RS03425 and FSYMDG_RS10680) or FSYMDG_RS10680.
- Glycine + H+ + Lipoylprotein => CO2 + S-Aminomethyldihydrolipoylprotein in the cytosol. glycine:lipoylprotein oxidoreductase (decarboxylating and acceptor-aminomethylating) (EC 1.4.4.2), encoded by FSYMDG_RS03425.
- NAD + 3-Phosphoglycerate <=> NADH + H+ + 3-Phosphonooxypyruvate in the cytosol. 3-Phospho-D-glycerate:NAD+ 2-oxidoreductase (EC 1.1.1.95), encoded by FSYMDG_RS15315 and FSYMDG_RS18515 and FSYMDG_RS07050 and FSYMDG_RS09660.
- 2-Oxoglutarate + phosphoserine <=> L-Glutamate + 3-Phosphonooxypyruvate in the cytosol. 3-Phosphoserine:2-oxoglutarate aminotransferase (EC 2.6.1.52), encoded by FSYMDG_RS01265.
- H2O + Cystathionine => NH3 + L-Cysteine + 2-Oxobutyrate in the cytosol. L-cystathionine cysteine-lyase (deaminating; 2-oxobutanoate-forming) (EC 4.4.1.1), encoded by FSYMDG_RS03505.